One subsystem of Path2Models BMID000000140428, a genome-scale metabolic model of Brucella melitensis biotype 1 (strain 16M / ATCC 23456 / NCTC 10094): 9 reactions and 8 genes.
The model assigns no subsystems; reactions are grouped by the KEGG pathway of their KEGG reaction, so a group may be only a fragment of its pathway. Arrows are two-way because the pipeline did not curate directions.

1. alpha-D-Glucose 1-phosphate 1,6-phosphomutase, EC 5.4.2.10, 5.4.2.2, 5.4.2.5, 5.4.2.6, 5.4.2.8
   alpha-D-glucose 6-phosphate(2-) <-> alpha-D-glucose 1-phosphate(2-)  (intracellular)
   Genes: BME_RS09350 [BMEI1886]
   KEGG R00959

2. UTP:alpha-D-glucose-1-phosphate uridylyltransferase, EC 2.7.7.9
   H(+) + diphosphate(3-) + UDP-D-glucose(2-) <-> H(+) + UTP (3-) + alpha-D-glucose 1-phosphate(2-)  (intracellular)
   Genes: galU [BMEII0023]
   KEGG R00289

3. ATP:alpha-D-glucose 6-phosphotransferase, EC 2.7.1.1, 2.7.1.2
   H(+) + alpha-D-glucose 6-phosphate(2-) + ADP <-> ATP + alpha-D-glucose  (intracellular)
   Genes: BME_RS11420 [BMEII0251]
   KEGG R01786

4. alpha-D-Glucose 6-phosphate phosphohydrolase, EC 3.1.3.9
   H2O + alpha-D-glucose 6-phosphate(2-) <-> phosphate + alpha-D-glucose  (intracellular)
   Genes: BME_RS11420 [BMEII0251]
   KEGG R01788

5. 2-dehydro-3-deoxy-D-galactonate-6-phosphate D-glyceraldehyde-3-phosphate-lyase (pyruvate-forming), EC 4.1.2.21
   pyruvate + D-glyceraldehyde 3-phosphate <-> 6-phosphonato-2-dehydro-3-deoxy-D-galactate(3-)  (intracellular)
   Genes: BME_RS11940 [BMEII0358]
   KEGG R01064

6. ATP:2-dehydro-3-deoxy-galactonokinase, EC 2.7.1.58
   H(+) + ADP + 6-phosphonato-2-dehydro-3-deoxy-D-galactate(3-) <-> 2-dehydro-3-deoxy-D-galactonate + ATP  (intracellular)
   Genes: BME_RS11935 [BMEII0357]
   KEGG R03387

7. UDP-glucose 4-epimerase, EC 5.1.3.2
   UDP-D-glucose(2-) <-> UDP-alpha-D-galactose  (intracellular)
   Genes: galE [BMEI0921] or BME_RS06230 [BMEI1237] or galE [BMEII0730]
   KEGG R00291

8. D-Galactose:NAD+ 1-oxidoreductase, EC 1.1.1.48
   H(+) + NADH(2-) + D-galactono-1,4-lactone <-> NAD(+) + D-galactopyranose  (intracellular)
   Genes: BME_RS11925 [BMEII0355]
   KEGG R01094

9. D-Galactose:NADP+ 1-oxidoreductase, EC 1.1.1.120, 1.1.1.48
   H(+) + D-galactono-1,4-lactone + NADPH <-> NADP(+) + D-galactopyranose  (intracellular)
   Genes: BME_RS11925 [BMEII0355]
   KEGG R01097

Subsystem: Galactose metabolism